One subsystem of Lactobacillus plantarum strain DSM 2601 (Tjmoutinho/Lactobacillus), a genome-scale metabolic model of Lactiplantibacillus plantarum: 8 reactions and 7 genes.
The model file names no subsystems; reactions are grouped by the subsystem or pathway that their identifiers have in BiGG, VMH, KEGG or MetaCyc, so a group may be only a fragment of its pathway.

- NAD + Glycerate <=> NADH + H+ + Tartronate semialdehyde in the cytosol. (R)-Glycerate:NAD+ oxidoreductase (EC 1.1.1.60), encoded by 1590_._345_._peg_._1284 or 1590_._345_._peg_._1284.
- NADP + Glycerate <=> NADPH + H+ + Tartronate semialdehyde in the cytosol. (R)-Glycerate:NADP+ oxidoreductase (EC 1.1.1.60), encoded by 1590_._345_._peg_._1284 or 1590_._345_._peg_._1284.
- Tartrate => H2O + Oxaloacetate in the cytosol. (R,R)-tartrate hydro-lyase (oxaloacetate-forming) (EC 4.2.1.32), encoded by 1590_._345_._peg_._1806 or 1590_._345_._peg_._1807.
- NADP + Glycolate <=> NADPH + Glyoxalate + H+ in the cytosol. Glycolate:NADP+ oxidoreductase (EC 1.1.1.26, 1.1.1.79), encoded by 1590_._345_._peg_._1544 and 1590_._345_._peg_._1544.
- NAD + Glycolate <=> NADH + Glyoxalate + H+ in the cytosol. Glycolate:NAD+ oxidoreductase (EC 1.1.1.26, 1.1.1.29, 1.1.99.14), encoded by (1590_._345_._peg_._1544 and 1590_._345_._peg_._1544) or 1590_._345_._peg_._1544.
- 4-Hydroxy-2-oxoglutarate <=> Pyruvate + Glyoxalate in the cytosol. 4-hydroxy-2-oxoglutarate glyoxylate-lyase (pyruvate-forming) (EC 4.1.3.16, 4.1.3.42), encoded by (1590_._345_._peg_._2838 and 1590_._345_._peg_._2838) or 1590_._345_._peg_._2838.
- NAD + Glycine + Tetrahydrofolate <=> NADH + CO2 + NH3 + 5-10-Methylenetetrahydrofolate in the cytosol. glycine synthase (EC 1.4.4.2, 1.8.1.4, 2.1.2.10), encoded by 1590_._345_._peg_._1416.
- H+ + Hydroxypyruvate <=> CO2 + Glycolaldehyde in the cytosol. hydroxypyruvate carboxy-lyase (glycolaldehyde-forming) (EC 4.1.1.40), encoded by 1590_._345_._peg_._1922.

Genes: 1590_._345_._peg_._1284, 1590_._345_._peg_._1806, 1590_._345_._peg_._1807, 1590_._345_._peg_._1544, 1590_._345_._peg_._1416, 1590_._345_._peg_._2838, 1590_._345_._peg_._1922

Subsystem: Glyoxylate and dicarboxylate metabolism